Reactions with no subsystem in an organism or community that the file does not name (part 5 of 5)
Subsystem of UTI89 (AuReMe/MeneVal), a genome-scale metabolic model of an organism or community that the file does not name. It holds 851 reactions and 905 genes.

- a DNA segment <-> a DNA segment in reverse orientation in the cytosol. integrase/recombinase XerC, encoded by (UTI89_C4374) or (UTI89_C3279).
- N-ethylmaleimide + NADPH + H+ -> N-ethylsuccinimide + NADP+ in the cytosol. N-ethylmaleimide reductase, encoded by UTI89_C1841.
- an insertion sequence element IS30 <-> an insertion sequence IS30 with integrated transposon in the cytosol. putative transposase, encoded by (UTI89_P067) or (UTI89_C0038) or (UTI89_C2259 and UTI89_C2258 and UTI89_P040 and UTI89_P071) or (UTI89_C2247) or (UTI89_C2224) or (UTI89_C2225) or (UTI89_C2226) or (UTI89_C1127) or (UTI89_C4975) or (UTI89_C2253) or (UTI89_C2589) or (UTI89_C3912) or (UTI89_C0146) or (UTI89_C4917) or (UTI89_C4944) or (UTI89_C2243) or (UTI89_C1350 and UTI89_C3099) or (UTI89_C4808) or (UTI89_C2915) or (UTI89_P044) or (UTI89_C2244) or (UTI89_C4933) or (UTI89_P021) or (UTI89_P070) or (UTI89_C4918) or (UTI89_C4976) or (UTI89_P032) or (UTI89_C0299) or (UTI89_C2525) or (UTI89_C4979) or (UTI89_C4916) or (UTI89_C4915) or (UTI89_C4914) or (UTI89_P039) or (UTI89_P038) or (UTI89_C2259 and UTI89_P071) or (UTI89_P031) or (UTI89_C2913) or (UTI89_P005) or (UTI89_C4919) or (UTI89_C1092) or (UTI89_P041).
- an N3-methyladenine in DNA + H2O -> an apurinic site within DNA + 3-methyladenine in the cytosol. DNA-3-methyladenine glycosylase I, encoded by UTI89_C4089.
- a peptidoglycan dimer (generic) -> a lipid II + GlcNAc-1,6-anhydro-MurNAc-pentapeptide in the cytosol. membrane-bound lytic murein transglycosylase B precursor, encoded by (UTI89_C3063) or (UTI89_C1380) or (UTI89_C0230) or (UTI89_C3354) or (UTI89_C2878).
- a lipid II + H2O -> D-alanine + a N-acetylglucosamine--N-acetylmuramyl-(tetrapeptide) pyrophosphoryl-undecaprenol in the cytosol. hypothetical protein, encoded by (UTI89_C0842) or (UTI89_C0634) or (UTI89_C3615) or (UTI89_C2208).
- a peptidoglycan + a lipid II -> a peptidoglycan + di-trans,octa-cis-undecaprenyl diphosphate in the cytosol. penicillin-binding protein 1A, encoded by (UTI89_C0164) or (UTI89_C0093) or (UTI89_C3644) or (UTI89_C3894).
- a peptidoglycan + H2O -> a N-acetylmuramoyl-pentapeptide-diphosphoundecaprenol + N-Acetyl-D-glucosamine in the cytosol. lysin, encoded by (UTI89_C1490) or (UTI89_C3793) or (UTI89_C1303) or (UTI89_C2990) or (UTI89_C1206) or (UTI89_C5112) or (UTI89_C2660 and UTI89_C2990).
- N-Acetyl-D-glucosamine + UDP-N-acetyl-α-D-glucosamine -> UDP + poly-β-1,6-N-acetyl-D-glucosamine in the cytosol. RXN0-5413, encoded by UTI89_C1085.
- poly-β-1,6-N-acetyl-D-glucosamine [cytosol] -> poly-β-1,6-N-acetyl-D-glucosamine [extracellular]. TRANS-RXN0-549, encoded by UTI89_C1085.
- a peptidoglycan + H2O -> ditrans,octacis-undecaprenyldiphospho-N-acetyl-(N-acetylglucosaminyl)muramate + a peptidoglycan pentapeptide in the cytosol. N-acetylmuramoyl-L-alanine amidase AmiB precursor, encoded by (UTI89_C4769) or (UTI89_C0118) or (UTI89_C2768) or (UTI89_C3218) or (UTI89_C0870).
- a PepB aminopeptidase substrate + H2O -> a proteinogenic amino acid + a peptide in the cytosol. RXN0-5051, encoded by UTI89_C2845.
- Zn2+ [cytosol] + ATP [cytosol] + H2O [cytosol] -> Zn2+ [extracellular] + ADP [cytosol] + phosphate [cytosol] + H+ [cytosol]. lead, cadmium, zinc and mercury transporting ATPase, encoded by UTI89_C3984.
- an L-1-phosphatidyl-sn-glycerol + ATP -> ADP + H+ + 1-(3-sn-phosphatidyl)-sn-glycerol 3-phosphate in the cytosol. RXN0-5223, encoded by UTI89_C2362.
- DL-allothreonine -> acetaldehyde + glycine in the cytosol. serine hydroxymethyltransferase, encoded by UTI89_C2870.
- H2O + arbutin 6-phosphate -> β-D-glucose 6-phosphate + hydroquinone in the cytosol. Arbutin 6-phosphate glucohydrolase, encoded by UTI89_C4272.
- H2O + salicin 6-phosphate -> salicyl alcohol + β-D-glucose 6-phosphate in the cytosol. Salicin 6-phosphate glucohydrolase, encoded by UTI89_C4272.
- ubiquinone-6 + NADH + H+ -> ubiquinol-6 + NAD+ in the cytosol. NADH dehydrogenase, mitochondrial, encoded by (UTI89_C2568) or (UTI89_C2564) or (UTI89_C2565) or (UTI89_C2558) or (UTI89_C2567) or (UTI89_C2561) or (UTI89_C2560) or (UTI89_C2566) or (UTI89_C2562) or (UTI89_C2557) or (UTI89_C2563) or (UTI89_C2556) or (UTI89_C2559).
- 2 GTP -> cyclic di-3',5'-guanylate + 2 diphosphate in the cytosol. rxn07846, encoded by (UTI89_C1088) or (UTI89_C1981) or (UTI89_C4061) or (UTI89_C1703) or (UTI89_C1991) or (UTI89_C0837) or (UTI89_C1982) or (UTI89_C0404) or (UTI89_C1760) or (UTI89_C1741) or (UTI89_C2726) or (UTI89_C2157) or (UTI89_C2937).
- cyclic di-3',5'-guanylate + H2O -> H+ + 5'-phosphoguanylyl(3'→5')guanosine in the cytosol. cyclic bis(3->5')diguanylate 3-guanylylhydrolase, encoded by (UTI89_C1558) or (UTI89_C1702) or (UTI89_C2011) or (UTI89_C0344).
- 2 H+ + methyl red + 2 NADH -> anthranilate + N,N-dimethyl-1,4-phenylenediamine + 2 NAD+ in the cytosol. RXN0-5375, encoded by UTI89_C1634.
- a non-methylated ribosomal protein L11 + S-adenosyl-L-methionine -> S-adenosyl-L-homocysteine + a methylated ribosomal protein L11 in the cytosol. ribosomal protein L11 methyltransferase, encoded by UTI89_C3701.
- H2O + GTP -> H+ + phosphate + GDP in the cytosol. hydrogenase isoenzymes nickel incorporation protein hypB, encoded by (UTI89_C3090) or (UTI89_C1138) or (UTI89_C4761) or (UTI89_C1049) or (UTI89_C0104) or (UTI89_C3842) or (UTI89_C4132) or (UTI89_C3343) or (UTI89_C3841) or (UTI89_C4460) or (UTI89_C3795) or (UTI89_C2891).
- a 5' triphospho-[mRNA] + H2O -> a 5'-phospho-[mRNA] + diphosphate + H+ in the cytosol. RXN0-5510, encoded by UTI89_C3232.
- d-biotin d-sulfoxide + a reduced thioredoxin -> H2O + biotin + an oxidized thioredoxin in the cytosol. biotin sulfoxide reductase, encoded by (UTI89_C4091) or (UTI89_C2076).
- a sulfurated + hydrogen cyanide -> an unsulfurated + thiocyanate + H+ in the cytosol. putative thiosulfate sulfurtransferase YnjE precursor, encoded by (UTI89_C1953) or (UTI89_C3925) or (UTI89_C1179) or (UTI89_C4155) or (UTI89_C1578).
- thiocyanate <-> isothiocyanate in the cytosol. RXN-18232, no gene assigned.
- ITP + H2O -> IMP + diphosphate + H+ in the cytosol. Inosine 5'-triphosphate pyrophosphohydrolase, encoded by UTI89_C3343.
- a guanine966 in 16S rRNA + S-adenosyl-L-methionine -> an N2-methylguanine966 in 16S rRNA + H+ + S-adenosyl-L-homocysteine in the cytosol. ribosomal RNA small subunit methyltransferase C, encoded by (UTI89_C5079) or (UTI89_C3522).
- RNase E mRNA processing substrate + H2O -> RNase E processing product mRNA + an mRNA fragment in the cytosol. RNase E, encoded by UTI89_C1209.
- a 9S rRNA + 2 H2O -> a 5S rRNA + 2 an rRNA fragment in the cytosol. RNase E, encoded by UTI89_C1209.
- RNase G degradation substrate mRNA + H2O -> 2 an mRNA fragment in the cytosol. ribonuclease G, encoded by (UTI89_C1209) or (UTI89_C3677).
- H2O + RNase II poly-A substrate mRNA -> RNase II substrate with no poly-A tail + AMP in the cytosol. exoribonuclease II, encoded by UTI89_C1559.
- mutated tRNA + H2O -> a nucleoside 5'-monophosphate in the cytosol. exoribonuclease II, encoded by (UTI89_C2552) or (UTI89_C1559).
- H2O + 3-phosphooxypyruvate -> hydroxypyruvate + phosphate in the cytosol. RXN0-6562, encoded by UTI89_C2009.
- hydroxypyruvate + CoA + NAD+ -> glycolyl-CoA + CO2 + NADH in the cytosol. pyruvate dehydrogenase, encoded by (UTI89_C0128) or (UTI89_C0127) or (UTI89_C0874).
- S-adenosyl-L-methionine + tellurite -> methanetelluronate + S-adenosyl-L-homocysteine in the cytosol. RXN0-6576, encoded by UTI89_C1650.
- 2 a quinone + NADH + H+ -> NAD+ + 2 a semiquinone in the cytosol. RXN0-6722, encoded by UTI89_C1634.
- 1-butanesulfonate + dioxygen + FMNH2 -> 1-butanal + sulfite + H2O + FMN + 2 H+ in the cytosol. alkanesulfonate monooxygenase, encoded by UTI89_C1007.
- methyl β-D-glucoside 6-phosphate + H2O -> β-D-glucose 6-phosphate + methanol in the cytosol. RXN0-6994, encoded by (UTI89_C3287) or (UTI89_C3078) or (UTI89_C4272) or (UTI89_C1927) or (UTI89_C1752).
- S-adenosyl-L-methionine + adenine2030 in 23S rRNA -> an N6-methyladenine2030 in 23S rRNA + H+ + S-adenosyl-L-homocysteine in the cytosol. RXN0-6998, encoded by UTI89_C3611.
- UDP-N-acetyl-α-D-muramate + L-alanyl-γ-D-glutamyl-meso-2,6-diaminopimeloyl-D-alanine + ATP -> UDP-N-acetylmuramoyl-L-alanyl-γ-D-glutamyl-meso-2,6-diaminopimeloyl-D-alanine + ADP + phosphate + H+ in the cytosol. RXN0-7022, encoded by UTI89_C4837.
- RNase R degradation substrate RNA + H2O -> a nucleoside 5'-monophosphate + a diribonucleotide in the cytosol. RXN0-7023, encoded by UTI89_C4779.
- H2O + glyoxal -> H+ + glycolate in the cytosol. RXN0-7173, encoded by UTI89_C3645.
- a 5' diphospho-[mRNA] + H2O -> H+ + a 5'-phospho-[mRNA] + phosphate in the cytosol. RXN0-7283, encoded by UTI89_C3232.
- ppGpp + 2 H2O -> 2 H+ + pGp + 2 phosphate in the cytosol. RXN0-7291, encoded by UTI89_C1955.
- 2 a uridine34 in tRNA + dioxygen -> 2 a 5-hydroxyuridine34 in tRNA in the cytosol. RXN0-7349, encoded by UTI89_C1179.
- a quinone + NADPH + H+ -> a quinol + NADP+ in the cytosol. subunit of oxygen-insensitive NADPH nitroreductase, encoded by (UTI89_C3455) or (UTI89_C0854).
- L-glutamine <-> D-glutamine in the cytosol. L-Glutamine racemase, encoded by (UTI89_C3340) or (UTI89_C3879).
- S-adenosyl-L-methionine + a [phospholipid]-palmitoleate -> a [phospholipid]-8-(2-hexylcyclopropyl)octanoate + S-adenosyl-L-homocysteine + H+ in the cytosol. cyclopropane fatty acyl phospholipid synthase, encoded by UTI89_C1852.
- H+ [extracellular] + NADH [extracellular] + a plastoquinone [cytosol] -> NAD+ [extracellular] + a plastoquinol [cytosol]. modulator of drug activity B, encoded by UTI89_C3455.
- CO2 + (7R,8S)-diaminononanoate -> (7R,8S)-8-amino-7-(carboxyamino)nonanoate + 2 H+ in the cytosol. putative dethiobiotin synthetase, encoded by (UTI89_C1780) or (UTI89_C0776).
- dioxygen + an (S)-2-hydroxycarboxylate -> hydrogen peroxide + a 2-oxo carboxylate in the cytosol. hypothetical protein YkgE, encoded by (UTI89_C3394) or (UTI89_C0329).
- H2O + a steryl-ester -> a fatty acid + a sterol + H+ in the cytosol. hypothetical protein, encoded by UTI89_C2261.
- a sugar phosphate + H2O -> phosphate + a sugar in the cytosol. sugar-phosphatase, encoded by (UTI89_C0825) or (UTI89_C2575).
- ATP [cytosol] + H2O [cytosol] + K+ [extracellular] -> ADP [cytosol] + phosphate [cytosol] + K+ [cytosol] + H+ [cytosol]. potassium-transporting ATPase, encoded by (UTI89_C0700) or (UTI89_C0702) or (UTI89_C0701) or (UTI89_C0703).
- ATP [cytosol] + an (aminoalkyl)phosphonate [extracellular] + H2O [cytosol] -> ADP [cytosol] + an (aminoalkyl)phosphonate [cytosol] + phosphate [cytosol] + H+ [cytosol]. TRANS-RXN-238, encoded by UTI89_C4700.
- ATP [cytosol] + Mg2+ [extracellular] + H2O [cytosol] -> ADP [cytosol] + Mg2+ [cytosol] + phosphate [cytosol] + H+ [cytosol]. MgtA Mg2+-importing ATPase, P-type 1, encoded by UTI89_C4847.
- cob(I)inamide [extracellular] + ATP [cytosol] + H2O [cytosol] -> ADP [cytosol] + phosphate [cytosol] + H+ [cytosol] + cob(I)inamide [cytosol]. vitamin B12 transport ATP-binding protein BtuD, encoded by UTI89_C1902.
- L-proline betaine [extracellular] + ATP [cytosol] + H2O [cytosol] -> ADP [cytosol] + phosphate [cytosol] + H+ [cytosol] + L-proline betaine [cytosol]. glycine betaine/L-proline transport ATP-binding protein proV, encoded by UTI89_C3037.
- D-ribose [extracellular] + ATP [cytosol] + H2O [cytosol] -> phosphate [cytosol] + D-ribose [cytosol] + ADP [cytosol] + H+ [cytosol]. ribose ABC transporter, encoded by (UTI89_C2099) or (UTI89_C2422) or (UTI89_C2101) or (UTI89_C2100) or (UTI89_C4304) or (UTI89_C0356).
- D-galactofuranose [extracellular] + ATP [cytosol] + H2O [cytosol] -> H+ [cytosol] + D-galactofuranose [cytosol] + ADP [cytosol] + phosphate [cytosol]. D-galactofuranose ABC transporter, encoded by (UTI89_C2422) or (UTI89_C4304) or (UTI89_C2099) or (UTI89_C2101) or (UTI89_C2100) or (UTI89_C0356).
- H2O [cytosol] + D-galactose [extracellular] + ATP [cytosol] -> D-galactose [cytosol] + ADP [cytosol] + phosphate [cytosol] + H+ [cytosol]. D-galactose ABC transporter, encoded by (UTI89_C2422) or (UTI89_C4304) or (UTI89_C2099) or (UTI89_C2101) or (UTI89_C2100) or (UTI89_C0356).
- ATP [cytosol] + cefoperazone [cytosol] + H2O [cytosol] -> cefoperazone [extracellular] + phosphate [cytosol] + H+ [cytosol] + ADP [cytosol]. TRANS-RXN-366, encoded by (UTI89_C0477) or (UTI89_C0476).
- GTP [cytosol] + H2O [cytosol] + Fe2+ [extracellular] -> Fe2+ [cytosol] + GDP [cytosol] + H+ [cytosol] + phosphate [cytosol]. G protein coupled Fe2+ transport, encoded by (UTI89_C3910) or (UTI89_C3909).
- 4 Fe2+ + 4 H+ + dioxygen -> 4 Fe3+ + 2 H2O in the cytosol. stationary phase nucleoid protein Dps, encoded by (UTI89_C2106) or (UTI89_C0136) or (UTI89_C3791) or (UTI89_C0816).
- Pb2+ [cytosol] + H2O [cytosol] + ATP [cytosol] -> Pb2+ [extracellular] + ADP [cytosol] + phosphate [cytosol] + H+ [cytosol]. lead, cadmium, zinc and mercury transporting ATPase, encoded by UTI89_C3984.
- H+ [extracellular] + GlcNAc-1,6-anhMurNAc-L-Ala-γ-D-Glu-DAP-D-Ala [extracellular] <-> H+ [cytosol] + GlcNAc-1,6-anhMurNAc-L-Ala-γ-D-Glu-DAP-D-Ala [cytosol]. muropeptide:proton symport, encoded by UTI89_C0457.
- H+ [extracellular] + N-acetyl-β-D-glucosamine-1,6-anhydro-N-acetyl-β-D-muramate [extracellular] <-> H+ [cytosol] + N-acetyl-β-D-glucosamine-1,6-anhydro-N-acetyl-β-D-muramate [cytosol]. muropeptide:proton symport, encoded by UTI89_C0457.
- ATP [cytosol] + L-alanyl-γ-D-glutamyl-meso-diaminopimelate [extracellular] + H2O [cytosol] -> L-alanyl-γ-D-glutamyl-meso-diaminopimelate [cytosol] + ADP [cytosol] + phosphate [cytosol] + H+ [cytosol]. TRANS-RXN0-268, encoded by UTI89_C4671.
- ATP [cytosol] + α-D-galactofuranose [extracellular] + H2O [cytosol] -> α-D-galactofuranose [cytosol] + ADP [cytosol] + H+ [cytosol] + phosphate [cytosol]. ATP phosphohydrolase (monosaccharide-importing), encoded by (UTI89_C2422) or (UTI89_C4304) or (UTI89_C2099) or (UTI89_C2101) or (UTI89_C2100) or (UTI89_C0356).
- β-D-galactofuranose [extracellular] + H2O [cytosol] + ATP [cytosol] -> β-D-galactofuranose [cytosol] + ADP [cytosol] + phosphate [cytosol] + H+ [cytosol]. ATP phosphohydrolase (monosaccharide-importing), encoded by (UTI89_C2422) or (UTI89_C4304) or (UTI89_C2099) or (UTI89_C2101) or (UTI89_C2100) or (UTI89_C0356).
- maltotriose [extracellular] + ATP [cytosol] + H2O [cytosol] -> ADP [cytosol] + phosphate [cytosol] + maltotriose [cytosol] + H+ [cytosol]. Maltotriose transport via ABC system, encoded by UTI89_C4605.
- maltotetraose [extracellular] + ATP [cytosol] + H2O [cytosol] -> ADP [cytosol] + maltotetraose [cytosol] + phosphate [cytosol] + H+ [cytosol]. maltotetraose transport via ABC system, encoded by UTI89_C4605.
- D-glucopyranose [extracellular] -> D-glucopyranose [cytosol]. glucose transport via diffusion (extracellular to periplasm), encoded by UTI89_C1809.
- maltose [extracellular] -> maltose [cytosol]. maltoseMaltotriose transport via diffusion (extracellular to periplasm) irreversible, encoded by UTI89_C1809.
- S-adenosyl-L-methionine + a guanine46 in tRNA -> an N7-methylguanine46 in tRNA + S-adenosyl-L-homocysteine in the cytosol. hypothetical methyltransferase YggH, encoded by UTI89_C3350.
- a uridine38-40 in tRNA -> a pseudouridine38-40 in tRNA in the cytosol. tRNA pseudouridylate synthase I, encoded by (UTI89_C3161) or (UTI89_C3116) or (UTI89_C3596) or (UTI89_C0063) or (UTI89_C2603).
- S-adenosyl-L-methionine + a uracil54 in tRNA -> a 5-methyluracil54 in tRNA + S-adenosyl-L-homocysteine + H+ in the cytosol. tRNA (uracil-5-)-methyltransferase, encoded by UTI89_C4560.
- a UDP-sugar + H2O -> UMP + an α-D-aldose 1-phosphate + 2 H+ in the cytosol. UDP-sugar hydrolase (5'-nucleotidase), encoded by (UTI89_C4527) or (UTI89_C0508).
- di-trans,octa-cis-undecaprenol + ATP -> di-trans,octa-cis-undecaprenyl phosphate + ADP + H+ in the cytosol. bacitracin resistance protein BacA, encoded by UTI89_C3493.
- uridine + GTP -> H+ + UMP + GDP in the cytosol. GTP:uridine 5'-phosphotransferase, encoded by UTI89_C2342.
- trimethylamine N-oxide + 2 a reduced c-type cytochrome + 3 H+ -> trimethylamine + 2 an oxidized c-type cytochrome + H2O in the cytosol. trimethylamine-N-oxide reductase 1 precursor, encoded by (UTI89_C2076) or (UTI89_C1061) or (UTI89_C2077) or (UTI89_C1060).
- L-ascorbate + 2 an oxidized c-type cytochrome -> dehydroascorbate + 2 a reduced c-type cytochrome + 2 H+ in the cytosol. RXN-12876, no gene assigned.
- hydrogen peroxide + 2 a reduced c-type cytochrome + 2 H+ -> 2 H2O + 2 an oxidized c-type cytochrome in the cytosol. probable cytochrome C peroxidase, encoded by UTI89_C4050.
- dehydroascorbate + H2O + H+ -> dehydroascorbate (bicyclic form) in the cytosol. RXN-12862, no gene assigned.
- dehydroascorbate (bicyclic form) -> 2,3-didehydro-L-gulonate + H+ in the cytosol. dehydroascorbate hydrolase, no gene assigned.
- ATP + a [protein]-L-tyrosine -> a [protein]-L-tyrosine phosphate + H+ + ADP in the cytosol. probable ATPase, encoded by UTI89_C2334.
- a [protein]-L-tyrosine phosphate + H2O -> phosphate + a [protein]-L-tyrosine in the cytosol. tyrosine phosphatase, encoded by (UTI89_C2335) or (UTI89_C1633).
- a [protein]-L-tyrosine + 2 dioxygen -> topaquinone + hydrogen peroxide + H+ in the cytosol. RXN-16454, no gene assigned.
- ATP + a [protein]-L-histidine -> a [protein]-Nπ-phospho-L-histidine + ADP + H+ in the cytosol. ATP:protein-L-histidine N-pros-phosphotransferase, encoded by UTI89_C0570.
- a [protein]-L-histidine + 2,3-diphospho-D-glycerate <-> a [protein]-Nπ-phospho-L-histidine + 2/3-phospho-D-glycerate in the cytosol. probable phosphoglycerate mutase 2, encoded by (UTI89_C4157) or (UTI89_C0752) or (UTI89_C5168).
- a [protein]-Nπ-phospho-L-histidine + 2/3-phospho-D-glycerate <-> a [protein]-L-histidine + 2,3-diphospho-D-glycerate in the cytosol. probable phosphoglycerate mutase 2, encoded by (UTI89_C4157) or (UTI89_C5168) or (UTI89_C0752).
- a [protein]-Nπ-phospho-L-histidine + 2-phospho-D-glycerate <-> 2,3-diphospho-D-glycerate + a [protein]-L-histidine in the cytosol. probable phosphoglycerate mutase 2, encoded by (UTI89_C4157) or (UTI89_C0752) or (UTI89_C5168).
- ATP + a [protein]-L-histidine -> a [protein]-Nτ-phospho-L-histidine + ADP + H+ in the cytosol. ATP:protein-L-histidine N-tele-phosphotransferase, encoded by UTI89_C4495.
- a [protein]-Nτ-phospho-L-histidine + H2O -> a [protein]-L-histidine + phosphate in the cytosol. phosphohistidine phosphatase SixA, encoded by UTI89_C2624.
- a [protein]-L-histidine + ATP -> a [protein]-N-phospho-L-histidine + ADP + H+ in the cytosol. 2.7.13.3-RXN, encoded by (UTI89_C4458) or (UTI89_C5172) or (UTI89_C2091) or (UTI89_C4706) or (UTI89_C1797) or (UTI89_C0570) or (UTI89_C1418) or (UTI89_C0699) or (UTI89_C2498) or (UTI89_C0623) or (UTI89_C3816) or (UTI89_C1258) or (UTI89_C3156) or (UTI89_C2353) or (UTI89_C2501) or (UTI89_C3451) or (UTI89_C4495) or (UTI89_C3646) or (UTI89_C2795).
- a [protein]-N-phospho-L-histidine + H2O -> a [protein]-L-histidine + phosphate in the cytosol. phosphohistidine phosphatase SixA, encoded by UTI89_C2624.
- a [protein]-Nπ-phospho-L-histidine + H2O -> a [protein]-L-histidine + phosphate in the cytosol. phosphohistidine phosphatase SixA, encoded by UTI89_C2624.
- a [DNA]-3'-hydroxyl + H2O -> a [DNA]-3'-hydroxyl + a 2'-deoxyribonucleoside 5'-monophosphate in the cytosol. exodeoxyribonuclease III, encoded by (UTI89_C1945) or (UTI89_C4452).
- a double stranded DNA + H2O -> a double stranded DNA + a nucleoside 5'-monophosphate in the cytosol. putative exonuclease encoded by prophage CP-933K, encoded by UTI89_C1275.
- a double stranded DNA + H2O -> a 5'-phosphooligonucleotide in the cytosol. uropathogenic specific protein, encoded by (UTI89_C3334) or (UTI89_C5148) or (UTI89_C0791) or (UTI89_C0121).
- a double stranded DNA + ATP -> a negatively supercoiled DNA + ADP + phosphate in the cytosol. DNA topoisomerase III, encoded by (UTI89_C4249) or (UTI89_C1543) or (UTI89_C2512) or (UTI89_C1958).
- a negatively supercoiled DNA -> a relaxed DNA in the cytosol. DNA topoisomerase III, encoded by (UTI89_C3728) or (UTI89_C3464) or (UTI89_C1543) or (UTI89_C3446) or (UTI89_C1958).
- a double stranded DNA + H2O -> a 5'-phosphooligonucleotide in the cytosol. exodeoxyribonuclease V, encoded by (UTI89_C3221) or (UTI89_C3220) or (UTI89_C3223).
- a double stranded DNA + H2O -> a single stranded DNA + a 5'-phosphomononucleotide in the cytosol. RXN0-5039, encoded by UTI89_C2046.
- a [protein] (L-serine/L-threonine) phosphate + H2O -> a [protein] Ser/Thr + phosphate in the cytosol. serine/threonine protein phosphatase 1, encoded by UTI89_C2039.
- a [protein] Ser/Thr + ATP -> ADP + a [protein] (L-serine/L-threonine) phosphate + H+ in the cytosol. hypothetical protein, encoded by (UTI89_C0996) or (UTI89_C2833) or (UTI89_C1979) or (UTI89_C4446) or (UTI89_P046).
- H2O + starch -> maltose + glucose in the cytosol. cytoplasmic alpha-amylase, encoded by (UTI89_C2128) or (UTI89_C4113).
- a (1→4)-α-D-glucan + H2O -> a (1→4)-α-D-glucan in the cytosol. cytoplasmic alpha-amylase, encoded by (UTI89_C4113) or (UTI89_C2128).
- a (1→4)-α-D-glucan + H2O -> D-glucopyranose + a (1→4)-α-D-glucan in the cytosol. maltodextrin glucosidase, encoded by (UTI89_C4209) or (UTI89_C0425).
- a (1→4)-α-D-glucan + H2O -> a (1→4)-α-D-glucan + β-maltose in the cytosol. RXN-1827, encoded by UTI89_C1390.
- a (1→4)-α-D-glucan -> starch in the cytosol. 1,4-alpha-glucan branching enzyme, encoded by UTI89_C3941.
- starch + H2O -> a large-branched glucan in the cytosol. cytoplasmic alpha-amylase, encoded by (UTI89_C2128) or (UTI89_C4113).
- a (1→4)-α-D-glucan + H2O -> a (1→4)-α-D-glucan + maltohexaose in the cytosol. cytoplasmic alpha-amylase, encoded by (UTI89_C4113) or (UTI89_C2128).
- an aryl sulfate + H2O -> a phenol + sulfate + H+ in the cytosol. putative sulfatase, encoded by (UTI89_C1712) or (UTI89_C3605) or (UTI89_C4359) or (UTI89_C4881) or (UTI89_C4708) or (UTI89_C4086) or (UTI89_C4546) or (UTI89_C2466) or (UTI89_C2552).
- a phenol + an aryl sulfate <-> an aryl sulfate + a phenol in the cytosol. arylsulfate sulfotransferase, encoded by UTI89_C3473.
- S-adenosyl-L-methionine + a [protein]-α-L-glutamate -> S-adenosyl-L-homocysteine + a [protein]-L-glutamate-O5-methyl-ester in the cytosol. chemotaxis protein methyltransferase, encoded by UTI89_C2088.
- a [protein]-L-glutamate-O5-methyl-ester + H2O -> a [protein]-α-L-glutamate + methanol + H+ in the cytosol. protein-glutamate methylesterase, encoded by UTI89_C2087.
- a phosphorylated isocitrate dehydrogenase + H2O -> an isocitrate dehydrogenase + phosphate in the cytosol. dephosphorylation of isocitrate dehydrogenase enzyme, encoded by UTI89_C4575.
- an isocitrate dehydrogenase + ATP <-> a phosphorylated isocitrate dehydrogenase + ADP in the cytosol. bifunctional isocitrate dehydrogenase kinase/isocitrate dehydrogenase phosphatase, encoded by UTI89_C4575.
- ATP + a [glutamine-synthetase]-L-tyrosine -> a [glutamine synthetase]-O4-(5'-adenylyl)-L-tyrosine + diphosphate in the cytosol. glutamate-ammonia-ligase adenylyltransferase, encoded by UTI89_C3489.
- a [glutamine synthetase]-O4-(5'-adenylyl)-L-tyrosine + phosphate -> a [glutamine-synthetase]-L-tyrosine + ADP in the cytosol. GSDEADENYLATION-RXN, encoded by UTI89_C3489.
- H+ + a reduced unknown two electron carrier + hydroxylamine -> H2O + an oxidized unknown electron carrier + ammonium in the cytosol. ammonia:(acceptor) oxidoreductase, encoded by UTI89_C0876.
- H+ + an oxidized unknown electron carrier + NADPH <-> NADP+ + a reduced unknown two electron carrier in the cytosol. NADPH dehydrogenase, encoded by UTI89_C3521.
- N6-(3-methylbut-2-en-1-yl)-adenosine37 in tRNA + a sulfurated + a reduced unknown two electron carrier + S-adenosyl-L-methionine -> L-methionine + H+ + N6-(3-methylbut-2-en-1-yl)-2-thioadenosine37 in tRNA + an unsulfurated + 5'-deoxyadenosine + an oxidized unknown electron carrier in the cytosol. RXN-14480, encoded by (UTI89_C0718) or (UTI89_C0659).
- D-arginine + H2O + an oxidized unknown electron carrier -> 5-guanidino-2-oxopentanoate + ammonium + a reduced unknown two electron carrier in the cytosol. D-amino acid dehydrogenase small subunit, encoded by UTI89_C1375.
- tellurite + a reduced unknown two electron carrier -> Te0 + an oxidized unknown electron carrier in the cytosol. cryptic nitrate reductase 2, beta subunit, encoded by UTI89_C1685.
- 2 S-adenosyl-L-methionine + N6-(3-methylbut-2-en-1-yl)-adenosine37 in tRNA + a sulfurated + a reduced unknown two electron carrier -> N6-(3-methylbut-2-en-1-yl)-2-(methylsulfanyl)adenosine37 in tRNA + S-adenosyl-L-homocysteine + an unsulfurated + 5'-deoxyadenosine + L-methionine + an oxidized unknown electron carrier + 2 H+ in the cytosol. RXN0-5063, encoded by (UTI89_C0718) or (UTI89_C0659).
- L-selenocysteine + a reduced unknown two electron carrier -> L-alanine + selenide + an oxidized unknown electron carrier + 2 H+ in the cytosol. subunit of selenocysteine lyase, L-selenocysteine lyase (and L-cysteine desulfurase) monomer, encoded by UTI89_C1872.
- S-adenosyl-L-methionine + N6-(3-methylbut-2-en-1-yl)-2-thioadenosine37 in tRNA -> N6-(3-methylbut-2-en-1-yl)-2-(methylsulfanyl)adenosine37 in tRNA + S-adenosyl-L-homocysteine + H+ in the cytosol. RXN-14481, encoded by (UTI89_C0718) or (UTI89_C0659).
- an [RNA]-3'-ribonucleoside-3'-phosphate + ATP -> an [RNA]-3'-ribonucleoside-2',3'-cyclophosphate + diphosphate + AMP in the cytosol. RNA 3'-terminal phosphate cyclase, chain B, encoded by UTI89_C3920.
- an [RNA]-3'-ribonucleoside-2',3'-cyclophosphate + H2O -> an [RNA]-3'-ribonucleoside-3'-phosphate + H+ in the cytosol. RXN-17911, no gene assigned.
- an [RNA 3'-phosphate cyclase]-Nτ-(5'-adenylyl)-L-histidine + an [RNA]-3'-ribonucleoside-3'-phosphate + H+ -> an [RNA]-3'-ribonucleoside-3'-(5'-diphosphoadenosine) + an [RNA 3'-phosphate cyclase]-L-histidine in the cytosol. RNA 3'-terminal phosphate cyclase, chain B, encoded by UTI89_C3920.
- ATP + an [RNA 3'-phosphate cyclase]-L-histidine -> an [RNA 3'-phosphate cyclase]-Nτ-(5'-adenylyl)-L-histidine + diphosphate in the cytosol. RNA 3'-terminal phosphate cyclase, chain B, encoded by UTI89_C3920.
- an [RNA]-3'-ribonucleoside-3'-(5'-diphosphoadenosine) -> an [RNA]-3'-ribonucleoside-2',3'-cyclophosphate + AMP + H+ in the cytosol. RNA 3'-terminal phosphate cyclase, chain B, encoded by UTI89_C3920.
- H+ + CTP + H2O -> UTP + ammonium in the cytosol. 2'-deoxycytidine 5'-triphosphate deaminase, encoded by UTI89_C2341.
- ATP + UTP + ammonium -> ADP + phosphate + CTP + 2 H+ in the cytosol. CTP synthetase, encoded by UTI89_C3149.
- CTP + a 1-acyl-2-arachidonoyl-sn-glycerol 3-phosphate + H+ -> a CDP-1-acyl-2-arachidonoyl-glycerol + diphosphate in the cytosol. phosphatidate cytidylyltransferase, encoded by (UTI89_C0190) or (UTI89_C1631).
- CTP + a reduced thioredoxin -> dCTP + an oxidized thioredoxin + H2O in the cytosol. RXN-21264, encoded by UTI89_C4842.
- CTP + a 2,3,4-saturated 1,2-diacyl-sn-glycerol 3-phosphate + H+ -> diphosphate + a CDP-2,3,4-saturated-diacylglycerol in the cytosol. phosphatidate cytidylyltransferase, encoded by (UTI89_C0190) or (UTI89_C1631).
- CTP + 2 hydroxyl radical -> 5-hydroxy-CTP + H2O in the cytosol. RXN0-7080, no gene assigned.
- a tRNA precursor + 2 CTP + ATP -> a tRNA containing a 3' CCA end + 3 diphosphate in the cytosol. tRNA nucleotidyl transferase, encoded by UTI89_C3492.
- UTP + a reduced thioredoxin -> H2O + dUTP + an oxidized thioredoxin in the cytosol. RXN-21265, encoded by UTI89_C4842.
- PIIPROTEIN-CPLX + UTP -> CPLX0-8568 + diphosphate in the cytosol. [protein-PII] uridylyltransferase, encoded by UTI89_C0181.
- PROTEIN-PII2 + UTP -> diphosphate + URIDYLYL-PII2 in the cytosol. [protein-PII] uridylyltransferase, encoded by UTI89_C0181.
- a PII protein + UTP <-> a uridylylated PII protein + diphosphate in the cytosol. [protein-PII] uridylyltransferase, encoded by UTI89_C0181.
- a mature peptidoglycan(n) (meso-DAP containing) -> a mature peptidoglycan(n) (meso-DAP containing) + GlcNAc-1,6-anhMurNAc-L-Ala-γ-D-Glu-DAP-D-Ala in the cytosol. membrane-bound lytic murein transglycosylase B precursor, encoded by (UTI89_C1380) or (UTI89_C3186) or (UTI89_C3354) or (UTI89_C2878) or (UTI89_C3063) or (UTI89_C0230).
- chitin + H2O -> chitin + N-Acetyl-D-glucosamine in the cytosol. conserved hypothetical protein, encoded by UTI89_C1235.
- 2-oxo-3-sulfanylpropanoate + a [3-mercaptopyruvate sulfurtransferase]-L-cysteine -> a [3-mercaptopyruvate sulfurtransferase]-S-sulfanyl-L-cysteine + pyruvate in the cytosol. 3-mercaptopyruvate:cyanide sulfurtransferase, encoded by UTI89_C2843.
- a [3-mercaptopyruvate sulfurtransferase]-S-sulfanyl-L-cysteine + a reduced thioredoxin -> a [3-mercaptopyruvate sulfurtransferase]-L-cysteine + hydrogen sulfide + an oxidized thioredoxin in the cytosol. 3-mercaptopyruvate:cyanide sulfurtransferase, encoded by UTI89_C2843.
- a [2-Cys peroxiredoxin] with reduced L-cysteine residues + an organic hydroperoxide -> a [2-Cys peroxiredoxin] with hydroxylated L-cysteine + an alcohol in the cytosol. thiol peroxidase, encoded by (UTI89_C0608) or (UTI89_C1595) or (UTI89_C0609) or (UTI89_C1701) or (UTI89_C2807).
- a [2-Cys peroxiredoxin] with hydroxylated L-cysteine -> a [2-Cys peroxiredoxin] with a disulfide bond + H2O in the cytosol. thiol peroxidase, encoded by (UTI89_C0608) or (UTI89_C1595) or (UTI89_C0609) or (UTI89_C1701) or (UTI89_C2807).
- a [2-Cys peroxiredoxin] with a disulfide bond + a reduced -> a [2-Cys peroxiredoxin] with reduced L-cysteine residues + an oxidized in the cytosol. alkyl hydroperoxide reductase, encoded by (UTI89_C0608) or (UTI89_C0609).
- a reduced thioredoxin + a [2-Cys peroxiredoxin] with a disulfide bond -> an oxidized thioredoxin + a [2-Cys peroxiredoxin] with reduced L-cysteine residues in the cytosol. thiol peroxidase, encoded by (UTI89_C1701) or (UTI89_C1595) or (UTI89_C2807).
- NADH + 2 an oxidized flavorubredoxin -> 2 a reduced flavorubredoxin + NAD+ + H+ in the cytosol. RXN-22001, encoded by UTI89_C3073.
- 2 a reduced flavorubredoxin + 2 nitric oxide + 2 H+ -> 2 an oxidized flavorubredoxin + nitrous oxide + H2O in the cytosol. anaerobic nitric oxide reductase flavorubredoxin, encoded by UTI89_C3072.